AGORA2 Staphylococcus aureus ST228 10497: Galactose metabolism
Organism: Staphylococcus aureus ST228 10497
9 reactions and 8 genes.

1. 6-phospho-beta-galactosidase, EC 3.2.1.85
   Water + Lactose 6-phosphate <-> 6-Phospho-D-galactose + D-glucose  (cytosol)

2. 6-phospho-beta-galactosidase, EC 3.2.1.85
   Water + Lactose 6-phosphate <-> 6-Phospho-D-galactose + beta D-glucose  (cytosol)
   Genes: Staphylococcus_aureus_ST228_10497__.RAST.CDS.2036

3. galactose-6-phosphate isomerase, EC 5.3.1.26
   6-Phospho-D-galactose <-> D-Tagatose 6-phosphate  (cytosol)
   Genes: Staphylococcus_aureus_ST228_10497__.RAST.CDS.2042 or Staphylococcus_aureus_ST228_10497__.RAST.CDS.2041

4. Galactitol-1-phosphate dehydrogenase, EC 1.1.1.251
   Galactitol 1-phosphate + Nicotinamide adenine dinucleotide <-> proton + Nicotinamide adenine dinucleotide - reduced + D-Tagatose 6-phosphate  (cytosol)
   Genes: Staphylococcus_aureus_ST228_10497__.RAST.CDS.221

5. Galactokinase, EC 2.7.1.6
   ATP + D-Galactose -> ADP + D-galactopyranose 1-phosphate + proton  (cytosol)

6. UDPglucose-Hexose-1-Phosphate Uridylyltransferase, EC 2.7.7.12
   D-galactopyranose 1-phosphate + UDPglucose <-> D-Glucose 1-phosphate + UDP-D-galactose(2-)  (cytosol)

7. UTP-Glucose-1-Phosphate Uridylyltransferase, EC 2.7.7.9
   D-Glucose 1-phosphate + proton + UTP <-> Diphosphate + UDPglucose  (cytosol)
   Genes: Staphylococcus_aureus_ST228_10497__.RAST.CDS.2354

8. UDPglucose 4-Epimerase, EC 5.1.3.2
   UDPglucose <-> UDP-D-galactose(2-)  (cytosol)
   Genes: Staphylococcus_aureus_ST228_10497__.RAST.CDS.135 or Staphylococcus_aureus_ST228_10497__.RAST.CDS.101

9. Tagatose-bisphosphate aldolase, EC 4.1.2.40
   D-Tagatose 1,6-biphosphate <-> Dihydroxyacetone phosphate + Glyceraldehyde 3-phosphate  (cytosol)
   Genes: Staphylococcus_aureus_ST228_10497__.RAST.CDS.2039